One subsystem of Path2Models BMID000000142131, a genome-scale metabolic model of Spirochaeta thermophila (strain ATCC 700085 / DSM 6578 / Z-1203): 3 reactions and 3 genes.
The model assigns no subsystems; reactions are grouped by the KEGG pathway of their KEGG reaction, so a group may be only a fragment of its pathway. Arrows are two-way because the pipeline did not curate directions.

reaction | equation | compartment | EC | gene rule | PMID
6-phospho-D-gluconate:NADP+ 2-oxidoreductase (decarboxylating) | CO(2) + D-ribulose 5-phosphate(2-) + NADPH <=> 6-phosphonatooxy-D-gluconate + NADP(+) | intracellular | 1.1.1.-, 1.1.1.44 | Spith_0379 | -
D-glucose-6-phosphate:NADP+ 1-oxidoreductase | H(+) + 6-O-phosphono-D-glucono-1,5-lactone + NADPH <=> NADP(+) + beta-D-glucose 6-phosphate(2-) | intracellular | 1.1.1.49 | Spith_2050 | -
Isocitrate:NADP+ oxidoreductase (decarboxylating) | CO(2) + 2-oxoglutarate + NADPH <=> NADP(+) + isocitrate(3-) | intracellular | 1.1.1.42 | Spith_1886 | -

Subsystem: Glutathione metabolism